Model Exported from COBRA Toolbox (emilpaulitz/PCM): Nicotinate and nicotinamide metabolism
Organism: Arabidopsis thaliana
12 reactions and 42 genes.

- O2, oxygen + Aspartate → Hydrogen peroxide + iminoaspartate in the chloroplast. L-aspartate:oxygen oxidoreductase (EC 1.4.3.16), no gene assigned. Rhea 25876, 25877; KEGG R00481; MetaNetX MNXR198894.
- NAD+ + NADPH ⇌ NADH + NADP+ in the chloroplast. NADPH:NAD+ oxidoreductase (EC 1.6.1.1, 1.6.1.2, 1.6.1.3), no gene assigned. Rhea 11692, 11693; KEGG R00112; MetaNetX MNXR101898.
- H2O, water + NAD+ → Adenosine 5-monophosphate + 2 H+, proton + Nicotinamide D-ribonucleotide in the chloroplast. NAD+ phosphohydrolase (EC 3.6.1.22, 3.6.1.9), encoded by NUDX19. Rhea 11800, 11801; KEGG R00103; MetaNetX MNXR145755. Imported from aragem model, gpr from Uniprot
- H2O, water + H+, proton + Nicotinamide → Ammonia + Nicotinate in the chloroplast. nicotinamide amidohydrolase (EC 3.5.1.19), encoded by GRMZM2G022192_T01.CDS or GRMZM5G819320_T01.CDS or GRMZM2G022192_T03.CDS or GRMZM5G819320_T02.CDS or GRMZM2G022192_T02.CDS or GRMZM2G443495_T02.CDS or GRMZM2G053466_T07.CDS or GRMZM2G169087_T01.CDS or GRMZM2G117614_T01.CDS or GRMZM2G053466_T08.CDS or GRMZM2G117614_T04.CDS or GRMZM2G111309_T01.CDS or GRMZM2G053466_T04.CDS or GRMZM2G443495_T04.CDS or GRMZM2G443495_T05.CDS or GRMZM2G159542_T02.CDS or GRMZM2G117614_T03.CDS or GRMZM2G443495_T01.CDS or GRMZM2G053466_T03.CDS or GRMZM2G159542_T01.CDS or GRMZM2G053466_T01.CDS or GRMZM2G053466_T02.CDS or GRMZM2G103825_T01.CDS or GRMZM2G023023_T01.CDS or GRMZM2G053466_T06.CDS or GRMZM2G443495_T03.CDS or GRMZM2G117614_T02.CDS or GRMZM2G053466_T05.CDS. Rhea 14545, 14546; KEGG R01268; MetaNetX MNXR101977. Evidence and GPR from Uniprot or BRENDA
- H2O, water + Adenosine 5-triphosphate + 5-Phosphoribosyl 1-pyrophosphate + Nicotinate → Adenosine 5-diphosphate + Orthophosphate + Diphosphate, Pyrophosphate + H+, proton + Nicotinic acid ribonucleotide in the chloroplast. 5-phospho-alpha-D-ribose 1-diphosphate:nicotinate ligase (ADP, diphosphate-forming) (EC 6.3.4.21), encoded by Potri.007G045400 or Potri.005G139800. Rhea 36163, 36164; KEGG R01724; MetaNetX MNXR188489. Evidence and GPR from Uniprot or BRENDA
- Adenosine 5-triphosphate + H+, proton + Nicotinamide D-ribonucleotide → NAD+ + Diphosphate, Pyrophosphate in the chloroplast. ATP:nicotinamide-nucleotide adenylyltransferase (EC 2.7.7.1, 2.7.7.18), encoded by unknown gene. Rhea 21360, 21361; KEGG R00137; MetaNetX MNXR95841. Evidence and GPR from Uniprot or BRENDA
- Adenosine 5-triphosphate + H+, proton + Nicotinic acid ribonucleotide → Diphosphate, Pyrophosphate + Deamino-NAD+ in the chloroplast. ATP:nicotinamide-nucleotide adenylyltransferase (EC 2.7.7.1, 2.7.7.18), encoded by Potri.005G032300 or Potri.013G021900 or Potri.T047200. Rhea 22860, 22861; KEGG R03005; MetaNetX MNXR188513. Evidence and GPR from Uniprot or BRENDA
- H2O, water + Deamino-NAD+ → Adenosine 5-monophosphate + 2 H+, proton + Nicotinic acid ribonucleotide in the chloroplast. deamino-NAD+ nucleotidohydrolase (EC 3.6.1.22, 3.6.1.9), encoded by NUDX19. KEGG R03004; MetaNetX MNXR190936. Imported from aragem model, gpr from Uniprot
- Adenosine 5-triphosphate + Ammonia + Deamino-NAD+ → NAD+ + Diphosphate, Pyrophosphate + Adenosine 5-monophosphate + H+, proton in the chloroplast. deamido-NAD+:ammonia ligase (AMP-forming) (EC 6.3.1.5, 6.3.5.1), encoded by unknown gene. Rhea 21188, 21189; KEGG R00189; MetaNetX MNXR188487. Evidence and GPR from Uniprot or BRENDA
- H2O, water + Adenosine 5-triphosphate + Glutamine + Deamino-NAD+ → NAD+ + Diphosphate, Pyrophosphate + Adenosine 5-monophosphate + Glutamate + H+, proton in the chloroplast. deamido-NAD+:L-glutamine amido-ligase (AMP-forming) (EC 6.3.5.1), encoded by Potri.003G143700 or Potri.001G087400. Rhea 24384, 24385; KEGG R00257; MetaNetX MNXR190938. Evidence and GPR from Uniprot or BRENDA
- H2O, water + NADP+ → NAD+ + Orthophosphate in the chloroplast. NADP+ 2'-phosphohydrolase (EC 3.1.3.108), encoded by GRMZM5G839422_T01.CDS or GRMZM2G110063_T01.CDS or GRMZM2G110063_T02.CDS. Rhea 28050, 28051; KEGG R00118; MetaNetX MNXR101798. Evidence and GPR from Uniprot or BRENDA
- H2O, water + NAD+ + Succinate semialdehyde → NADH + H+, proton + Succinate in the chloroplast. succinate-semialdehyde:NAD+ oxidoreductase (EC 1.2.1.16, 1.2.1.24), encoded by Potri.016G102000 or Potri.010G174000 or Potri.008G081900. Rhea 13217, 13218; KEGG R00713; MetaNetX MNXR104540. Evidence and GPR from Uniprot or BRENDA

Genes: NUDX19, GRMZM5G839422_T01.CDS, GRMZM2G110063_T01.CDS, GRMZM2G110063_T02.CDS, GRMZM2G022192_T01.CDS, GRMZM5G819320_T01.CDS, GRMZM2G022192_T03.CDS, GRMZM5G819320_T02.CDS, GRMZM2G022192_T02.CDS, GRMZM2G443495_T02.CDS, GRMZM2G053466_T07.CDS, GRMZM2G169087_T01.CDS, GRMZM2G117614_T01.CDS, GRMZM2G053466_T08.CDS, GRMZM2G117614_T04.CDS, GRMZM2G111309_T01.CDS, GRMZM2G053466_T04.CDS, GRMZM2G443495_T04.CDS, GRMZM2G443495_T05.CDS, GRMZM2G159542_T02.CDS, GRMZM2G117614_T03.CDS, GRMZM2G443495_T01.CDS, GRMZM2G053466_T03.CDS, GRMZM2G159542_T01.CDS, GRMZM2G053466_T01.CDS, GRMZM2G053466_T02.CDS, GRMZM2G103825_T01.CDS, GRMZM2G023023_T01.CDS, GRMZM2G053466_T06.CDS, GRMZM2G443495_T03.CDS, GRMZM2G117614_T02.CDS, GRMZM2G053466_T05.CDS, Potri.016G102000, Potri.010G174000, Potri.008G081900, Potri.003G143700, Potri.001G087400, Potri.007G045400, Potri.005G139800, Potri.005G032300, Potri.013G021900, Potri.T047200